Glutamate metabolism in Lactobacillus reuteri F275, JCM 1112
Subsystem of AGORA 1.03 Lactobacillus reuteri F275, JCM 1112, a genome-scale metabolic model of Lactobacillus reuteri F275, JCM 1112. It holds 5 reactions and 4 genes.

reaction | equation | compartment | EC | gene rule | PMID
GLUR: glutamate racemase | D-Glutamate ⇌ L-glutamate(1-) | cytosol | 5.1.1.3 | 557433.3.peg.560 | -
GLNS: Glutamine Synthetase | ATP + L-glutamate(1-) + Ammonium → ADP + L-glutamine + H+ + phosphate | cytosol | 6.3.1.2 | 557433.3.peg.1251 | -
GLUN: glutaminase | L-glutamine + H2O → L-glutamate(1-) + Ammonium | cytosol | 1.4.1.13, 1.4.7.1, 3.5.1.2 | 557433.3.peg.1305 or 557433.4.peg.252 | -
GLUDy: glutamate dehydrogenase (NADP) | L-glutamate(1-) + H2O + NADP+ ⇌ 2-Oxoglutarate + H+ + NADPH + Ammonium | cytosol | 1.4.1.13, 1.4.1.3, 1.4.1.4 | - | -
GLUOX: L-Glutamate:NADP+ oxidoreductase (transaminating) | 2 L-glutamate(1-) + NADP+ ⇌ 2-Oxoglutarate + L-glutamine + H+ + NADPH | cytosol | - | - | -